1896977.0 (lanl/friendlyNets): genome-scale metabolic model of Clostridium sp. 26_21
File 1896977.0.xml in the GitHub repository lanl/friendlyNets.

The model has 655 reactions, 716 metabolites and 230 genes. Metabolites by compartment: cytosol 647, extracellular space 69.
The model file names no subsystems; reactions are grouped by the subsystem or pathway that their identifiers have in BiGG, VMH, KEGG or MetaCyc, so a group may be only a fragment of its pathway.

Subsystems (reactions, genes):
- Reactions with no subsystem: 222, 133
- Transport: 74, 12
- Exchange and demand reactions: 72, 0
- Fatty acid biosynthesis: 30, 11
- Pyrimidine metabolism: 29, 11
- Purine metabolism: 27, 14
- Porphyrin and chlorophyll metabolism: 14, 1
- Terpenoid backbone biosynthesis: 13, 1
- Glycine, serine and threonine metabolism: 12, 3
- Glycolysis / Gluconeogenesis: 10, 14
- Ubiquinone and other terpenoid-quinone biosynthesis: 10, 0
- Amino sugar and nucleotide sugar metabolism: 8, 9
- biotin biosynthesis I: 7, 4
- Peptidoglycan biosynthesis: 6, 4
- Lipopolysaccharide biosynthesis: 6, 4
- Cysteine and methionine metabolism: 5, 2
- Alanine, aspartate and glutamate metabolism: 5, 3
- One carbon pool by folate: 5, 3
- Propanoate metabolism: 5, 8
- Streptomycin biosynthesis: 4, 4
- Starch and sucrose metabolism: 4, 2
- Pentose phosphate pathway: 4, 4
- Lysine biosynthesis: 4, 3
- Nicotinate and nicotinamide metabolism: 4, 1
- Glycerophospholipid metabolism: 3, 1
- Carbon fixation in photosynthetic organisms: 3, 3
- Galactose metabolism: 3, 3
- D-Glutamine and D-glutamate metabolism: 3, 3
- Synthesis and degradation of ketone bodies: 3, 0
- ubiquinol-8 biosynthesis (eukaryotic): 3, 0
- mevalonate pathway III (archaea): 3, 0
- Arginine and proline metabolism: 2, 1
- Methane metabolism: 2, 2
- Taurine and hypotaurine metabolism: 2, 3
- Fructose and mannose metabolism: 2, 1
- Glutathione metabolism: 2, 2
- D-Alanine metabolism: 2, 2
- enterobacterial common antigen biosynthesis: 2, 2
- Thiamine metabolism: 2, 1
- long-chain fatty acid activation: 2, 3
- Glycerolipid metabolism: 2, 1
- Pyruvate metabolism: 2, 1
- superpathway of chorismate metabolism: 2, 0
- Riboflavin metabolism: 2, 0
- glycine betaine biosynthesis IV (from glycine): 2, 0
- Biotin metabolism: 2, 0
- 2-aminoethylphosphonate degradation III: 2, 0
- (aminomethyl)phosphonate degradation: 1, 1
- Phenylalanine metabolism: 1, 1
- L-lysine biosynthesis I: 1, 1
- rubber biosynthesis: 1, 1
- glycerol degradation V: 1, 1
- Pantothenate and CoA biosynthesis: 1, 1
- Butanoate metabolism: 1, 3
- Sulfur metabolism: 1, 1
- 9-decynoate biosynthesis: 1, 1
- sedoheptulose bisphosphate bypass: 1, 1
- glycogen degradation I: 1, 1
- Nitrogen metabolism: 1, 0
- Lysine degradation: 1, 0
- Valine, leucine and isoleucine biosynthesis: 1, 0
- Tryptophan metabolism: 1, 0
- L-lysine degradation VII: 1, 0
- Fatty Acid Degradation: 1, 0
- poly(ribitol phosphate) wall teichoic acid biosynthesis I (B. subtilis): 1, 0
- trehalose biosynthesis I: 1, 0
- pyridoxal 5'-phosphate biosynthesis II: 1, 0
- L-cysteine degradation II: 1, 0
- ATP biosynthesis: 1, 0

Biomass reaction biomass: 0.00719528 Siroheme + 0.00719528 Calomide + 0.00719528 Mn2+ + 0.00719528 FAD + 0.0544956 L-Tryptophan + 0.0251172 Phosphatidylglycerol dioctadecanoyl + 0.00719528 Sulfate + 0.00309563 Stearoyllipoteichoic acid (n=24), linked, glucose substituted + 0.0251172 phosphatidylethanolamine dioctadecanoyl + 0.00719528 Fe2+ + 0.00719528 BIOT + 0.193398 L-Arginine + 0.00719528 Heme + 0.00719528 Putrescine + 0.0251172 Stearoylcardiolipin (B. subtilis) + 0.00719528 Spermidine + 0.00719528 TPP + 0.00309563 tcam + 0.00719528 FMN + 0.00719528 Ca2+ + 0.00719528 K+ + 0.216753 L-Serine + 0.00719528 GSH + 0.00719528 Zn2+ + 0.307716 L-Valine + 0.00309563 Stearoyllipoteichoic acid (n=24), linked, D-alanine substituted + 0.00719528 Cl- + 0.00719528 Riboflavin + 0.270429 L-Isoleucine + 0.00719528 5-Methyltetrahydrofolate + 0.323695 L-Lysine + 0.00719528 Co2+ + 0.00719528 Pyridoxal phosphate + 0.00719528 2-Demethylmenaquinone 8 + 0.0116907 dGTP + 0.00719528 S-Adenosyl-L-methionine + 0.409331 Glycine + 0.176189 L-Phenylalanine + RNA transcription + Protein biosynthesis + 0.161028 L-Proline + 0.00719528 Tetrahydrofolate + 0.0151845 TTP + 0.0424026 GTP + 0.00309563 glycerol teichoic acid (n=45), linked, unsubstituted + 0.11104 L-Tyrosine + 0.186842 L-Threonine + 0.00309563 Stearoyllipoteichoic acid (n=24), linked, unsubstituted + 0.267561 L-Alanine + 0.0261242 CTP + 0.261005 L-Glutamine + 41.2914 ATP + 0.00719528 NADP + 0.056954 L-Cysteine + 0.34746 L-Leucine + 0.00719528 UDP-N-acetylglucosamine + 0.00719528 CoA + 0.00719528 ACP + 0.00309563 Stearoyllipoteichoic acid (n=24), linked, N-acetyl-D-glucosamine + 0.148326 L-Aspartate + 0.00309563 glycerol teichoic acid (n=45), linked, D-ala substituted + 0.00719528 Mg + 0.00309563 Bactoprenyl diphosphate + 0.00719528 NAD + DNA replication + 0.261005 L-Glutamate + 0.00309563 Peptidoglycan polymer (n subunits) + 0.0151845 dATP + 0.00719528 Menaquinone 8 + 0.148326 L-Asparagine + 41.257 H+ + 0.0819482 L-Histidine + 0.113498 L-Methionine + 0.0116907 dCTP + 0.0282247 UTP + 0.00719528 fe3 + 0.00719528 10-Formyltetrahydrofolate + 0.00309563 glycerol teichoic acid (n=45), linked, glucose substituted + 0.00719528 Ubiquinone-8 + 0.00719528 Cu2+ => 0.00719528 Cobinamide + 0.00719528 Dimethylbenzimidazole + Biomass + 41.2498 Phosphate + 0.00719528 apo-ACP + 41.257 ADP + 0.0123825 Peptidoglycan polymer (n-1 subunits) + 45.354 H2O + 0.184897 PPi